One subsystem of Path2Models BMID000000142566, a genome-scale metabolic model of Riemerella anatipestifer (strain RA-GD): 11 reactions and 12 genes.
The model assigns no subsystems; reactions are grouped by the KEGG pathway of their KEGG reaction, so a group may be only a fragment of its pathway. Arrows are two-way because the pipeline did not curate directions.

- H(+) + L-glutamine zwitterion + ADP + phosphate <=> NH4(+) + ATP + L-glutamate in the intracellular. L-Glutamate:ammonia ligase (ADP-forming) (EC 6.3.1.2), encoded by RIA_0945. KEGG R00253.
- H2O + NADP(+) + L-glutamate <=> H(+) + NH4(+) + 2-oxoglutarate + NADPH in the intracellular. L-Glutamate:NADP+ oxidoreductase (deaminating) (EC 1.4.1.13, 1.4.1.2, 1.4.1.3, 1.4.1.4), encoded by RIA_1416 or RIA_0031 or RIA_1101 or RIA_1567. KEGG R00248.
- H2O + NAD(+) + L-glutamate <=> H(+) + NADH(2-) + NH4(+) + 2-oxoglutarate in the intracellular. L-glutamate:NAD+ oxidoreductase (deaminating) (EC 1.4.1.2, 1.4.1.3, 1.4.1.4), encoded by RIA_1416 or RIA_0031 or RIA_1101 or RIA_1567. KEGG R00243.
- H(+) + NADH(2-) + 2-oxoglutarate + L-glutamine zwitterion <=> NAD(+) + 2 L-glutamate in the intracellular. L-glutamate:NAD+ oxidoreductase (transaminating) (EC 1.4.1.14), encoded by RIA_0031 or RIA_1101 or RIA_1416 or RIA_1567 or RIA_1496 or RIA_1501 or RIA_2098. KEGG R00093.
- H(+) + 2-oxoglutarate + L-glutamine zwitterion + NADPH <=> NADP(+) + 2 L-glutamate in the intracellular. L-Glutamate:NADP+ oxidoreductase (transaminating) (EC 1.4.1.13), encoded by RIA_0031 or RIA_1101 or RIA_1416 or RIA_1567 or RIA_1496 or RIA_1501 or RIA_2098. KEGG R00114.
- 5 H(+) + nitrite + 3 NADPH <=> NH4(+) + 2 H2O + 3 NADP(+) in the intracellular. Nitrite reductase (NAD(P)H) (EC 1.7.1.4), encoded by RIA_1300 or RIA_1301. KEGG R00789.
- 6 H(+) + nitrite + 6 ferrocytochrome c <=> NH4(+) + 2 H2O + 6 ferricytochrome c in the intracellular. ammonia:ferricytochrome-c oxidoreductase (EC 1.7.2.2), encoded by RIA_1300 or RIA_1301. KEGG R05712.
- H2O + 2 ferricytochrome c + dinitrogen <=> 2 H(+) + 2 ferrocytochrome c + dinitrogen oxide in the intracellular. nitrogen:ferricytochrome-c oxidoreductase (N2O-forming) (EC 1.7.2.4), encoded by RIA_0512. KEGG R02804.
- 5 H(+) + 3 NADH(2-) + nitrite <=> NH4(+) + 2 H2O + 3 NAD(+) in the intracellular. NIRBD-RXN.c (EC 1.6.6.-, 1.7.1.4), encoded by RIA_1300 or RIA_1301. KEGG R00787.
- 7 H(+) + nitrite + 6 reduced ferredoxin <=> NH4(+) + 6 oxidized ferredoxin + 2 H2O in the intracellular. Ammonia:ferredoxin oxidoreductase (EC 1.7.7.1), encoded by RIA_1300 or RIA_1301. KEGG R00790.
- H(+) + bicarbonate <=> CO(2) + H2O in the intracellular. carbonate hydro-lyase (carbon-dioxide-forming) (EC 1.6.5.4, 4.2.1.1), encoded by RIA_1386. KEGG R00132, R10092.

Genes: RIA_1416, RIA_0031, RIA_1101, RIA_1567, RIA_0945, RIA_1300, RIA_1301, RIA_0512, RIA_1386, RIA_1496, RIA_1501, RIA_2098

Subsystem: Nitrogen metabolism